Glycerophospholipid metabolism in Methanothrix soehngenii
Subsystem of Methanosaeta_concilii (thepanlab/ProStoichiometric), a genome-scale metabolic model of Methanothrix soehngenii. It holds 26 reactions.
The model file names no subsystems; reactions are grouped by the subsystem or pathway that their identifiers have in BiGG, VMH, KEGG or MetaCyc, so a group may be only a fragment of its pathway.

1. 2-acyl-glycerophospho-ethanolamine acyltransferase (n-C12:0)
   2-Acyl-sn-glycero-3-phosphoethanolamine (n-C12:0) + ATP + Dodecanoate (n-C12:0) -> AMP + Phosphatidylethanolamine (didodecanoyl, n-C12:0) + Diphosphate  (cytosol)
   MetaNetX MNXR94757

2. 2-acyl-glycerophospho-ethanolamine acyltransferase (n-C14:1)
   2-Acyl-sn-glycero-3-phosphoethanolamine (n-C14:1) + ATP + Tetradecenoate (n-C14:1) -> AMP + Phosphatidylethanolamine (ditetradec-7-enoyl, n-C14:1) + Diphosphate  (cytosol)
   MetaNetX MNXR94759

3. 2-acyl-glycerophospho-ethanolamine acyltransferase (n-C16:1)
   2-Acyl-sn-glycero-3-phosphoethanolamine (n-C16:1) + ATP + Hexadecenoate (n-C16:1) -> AMP + Phosphatidylethanolamine (dihexadec-9enoyl, n-C16:1) + Diphosphate  (cytosol)
   MetaNetX MNXR94761

4. 2-acyl-glycerophospho-glycerol acyltransferase (n-C12:0)
   2-Acyl-sn-glycero-3-phosphoglycerol (n-C12:0) + ATP + Dodecanoate (n-C12:0) -> AMP + Phosphatidylglycerol (didodecanoyl, n-C12:0) + Diphosphate  (cytosol)
   MetaNetX MNXR94771

5. 2-acyl-glycerophospho-glycerol acyltransferase (n-C14:0)
   2-Acyl-sn-glycero-3-phosphoglycerol (n-C14:0) + ATP + Tetradecanoate (n-C14:0) -> AMP + Phosphatidylglycerol (ditetradecanoyl, n-C14:0) + Diphosphate  (cytosol)
   MetaNetX MNXR94772

6. 2-acyl-glycerophospho-glycerol acyltransferase (n-C14:1)
   2-Acyl-sn-glycero-3-phosphoglycerol (n-C14:1) + ATP + Tetradecenoate (n-C14:1) -> AMP + Phosphatidylglycerol (ditetradec-7-enoyl, n-C14:1) + Diphosphate  (cytosol)
   MetaNetX MNXR94773

7. 2-acyl-glycerophospho-glycerol acyltransferase (n-C18:0)
   2-Acyl-sn-glycero-3-phosphoglycerol (n-C18:0) + ATP + Octadecanoate (n-C18:0) -> AMP + Phosphatidylglycerol (dioctadecanoyl, n-C18:0) + Diphosphate  (cytosol)
   MetaNetX MNXR94776

8. 2-acyl-glycerophospho-glycerol acyltransferase (n-C18:1)
   2-Acyl-sn-glycero-3-phosphoglycerol (n-C18:1) + ATP + Octadecenoate (n-C18:1) -> AMP + Phosphatidylglycerol (dioctadec-11-enoyl, n-C18:1) + Diphosphate  (cytosol)
   MetaNetX MNXR94777

9. Aldose reductase (acetol)
   Acetol cytosol + H+ + NADH -> (R)-Propane-1,2-diol + NAD+  (cytosol)
   MetaNetX MNXR95790

10. Diacylglycerol kinase (n-C16:0), EC 2.7.1.107
   1,2-Diacyl-sn-glycerol (dihexadecanoyl, n-C16:0) + ATP -> ADP + H+ + 1,2-dihexadecanoyl-sn-glycerol 3-phosphate  (cytosol)
   MetaNetX MNXR97094

11. CDP-diacylglycerol synthetase (n-C16:0), EC 2.7.7.41
   CTP + H+ + 1,2-dihexadecanoyl-sn-glycerol 3-phosphate -> CDP-1,2-dihexadecanoylglycerol + Diphosphate  (cytosol)
   MetaNetX MNXR97157

12. CLS
   CDP-1,2-dihexadecanoylglycerol + Phosphatidylglycerol (dihexadecanoyl, n-C16:0) <-> Cardiolipin (tetrahexadecanoyl, n-C16:0) + CMP + H+  (cytosol)

13. Cardiolipin synthase (n-C16:0)
   2 Phosphatidylglycerol (dihexadecanoyl, n-C16:0) <-> Cardiolipin (tetrahexadecanoyl, n-C16:0) + Glycerol  (cytosol)
   MetaNetX MNXR96784

14. Phosphatidylglycerol synthase (n-C16:0), EC 2.7.8.5
   CDP-1,2-dihexadecanoylglycerol + Glycerol 3-phosphate -> CMP + H+ + Phosphatidylglycerophosphate (dihexadecanoyl, n-C16:0)  (cytosol)
   MetaNetX MNXR102592

15. Phosphatidylglycerol phosphate phosphatase (n-C16:0), EC 3.1.3.27
   H2O + Phosphatidylglycerophosphate (dihexadecanoyl, n-C16:0) -> Phosphatidylglycerol (dihexadecanoyl, n-C16:0) + Phosphate  (cytosol)
   MetaNetX MNXR102563

16. Phospholipase A1 (phosphatidylethanolamine, n-C12:0) (periplasm)
   H2O + Phosphatidylethanolamine (didodecanoyl, n-C12:0) -> 2-Acyl-sn-glycero-3-phosphoethanolamine (n-C12:0) + Dodecanoate (n-C12:0) + H+  (periplasm)
   MetaNetX MNXR102974

17. Phospholipase A1 (phosphatidylethanolamine, n-C14:1) (periplasm)
   H2O + Phosphatidylethanolamine (ditetradec-7-enoyl, n-C14:1) -> 2-Acyl-sn-glycero-3-phosphoethanolamine (n-C14:1) + H+ + Tetradecenoate (n-C14:1)  (periplasm)
   MetaNetX MNXR102976

18. Phospholipase A1 (phosphatidylethanolamine, n-C16:1) (periplasm)
   H2O + Phosphatidylethanolamine (dihexadec-9enoyl, n-C16:1) -> 2-Acyl-sn-glycero-3-phosphoethanolamine (n-C16:1) + H+ + Hexadecenoate (n-C16:1)  (periplasm)
   MetaNetX MNXR102978

19. Phospholipase A1 (phosphatidylglycerol, n-C12:0) (periplasm)
   H2O + Phosphatidylglycerol (didodecanoyl, n-C12:0) -> 2-Acyl-sn-glycero-3-phosphoglycerol (n-C12:0) + Dodecanoate (n-C12:0) + H+  (periplasm)
   MetaNetX MNXR102981

20. Phospholipase A1 (phosphatidylglycerol, n-C14:0) (periplasm)
   H2O + Phosphatidylglycerol (ditetradecanoyl, n-C14:0) -> 2-Acyl-sn-glycero-3-phosphoglycerol (n-C14:0) + H+ + Tetradecanoate (n-C14:0)  (periplasm)
   MetaNetX MNXR102982

21. Phospholipase A1 (phosphatidylglycerol, n-C14:1) (periplasm)
   H2O + Phosphatidylglycerol (ditetradec-7-enoyl, n-C14:1) -> 2-Acyl-sn-glycero-3-phosphoglycerol (n-C14:1) + H+ + Tetradecenoate (n-C14:1)  (periplasm)
   MetaNetX MNXR102983

22. Phospholipase A1 (phosphatidylglycerol, n-C18:0) (periplasm)
   H2O + Phosphatidylglycerol (dioctadecanoyl, n-C18:0) -> 2-Acyl-sn-glycero-3-phosphoglycerol (n-C18:0) + H+ + Octadecanoate (n-C18:0)  (periplasm)
   MetaNetX MNXR102986

23. Phospholipase A1 (phosphatidylglycerol, n-C18:1) (periplasm)
   H2O + Phosphatidylglycerol (dioctadec-11-enoyl, n-C18:1) -> 2-Acyl-sn-glycero-3-phosphoglycerol (n-C18:1) + H+ + Octadecenoate (n-C18:1)  (periplasm)
   MetaNetX MNXR102987

24. Cardiolipin hydrolase (periplasm, n-C16:0)
   Cardiolipin (tetrahexadecanoyl, n-C16:0) + H2O -> H+ + 1,2-dihexadecanoyl-sn-glycerol 3-phosphate + Phosphatidylglycerol (dihexadecanoyl, n-C16:0)  (periplasm)
   MetaNetX MNXR96777

25. Phosphatidate phosphatase (periplasmic, n-C16:0), EC 3.1.3.4
   H2O + 1,2-dihexadecanoyl-sn-glycerol 3-phosphate -> 1,2-Diacyl-sn-glycerol (dihexadecanoyl, n-C16:0) + Phosphate  (periplasm)
   MetaNetX MNXR102350

26. Cardiolipin synthase (periplasmic, n-C16:0)
   2 Phosphatidylglycerol (dihexadecanoyl, n-C16:0) <-> Cardiolipin (tetrahexadecanoyl, n-C16:0) + Glycerol  (periplasm)
   MetaNetX MNXR96784